A KEGG organism pathway
Organism: Burkholderiales bacterium GJ-E10 (Prokaryotes > Bacteria > Betaproteobacteria > unclassified Burkholderiales)
Genes are placed on KEGG's reference pathway by orthology. The organism may not use every step.
Only part of this genome's gene assignments is listed here. (part 6 of 6)

Further reactions
- UDP-N-acetylmuramoyl-L-alanyl-D-glutamyl-6-carboxy-L-lysyl-D-alanyl-D-alanine <=> Undecaprenyl-diphospho-N-acetylmuramoyl-L-alanyl-D-glutamyl-meso-2,6-diaminopimeloyl-D-alanyl-D-alanine. UDP-N-acetylmuramoyl-L-alanyl-D-glutamyl-6-carboxy-L-lysyl-D-alanyl-D-alanine + di-trans,poly-cis-Undecaprenyl phosphate <=> UMP + Undecaprenyl-diphospho-N-acetylmuramoyl-L-alanyl-D-glutamyl-meso-2,6-diaminopimeloyl-D-alanyl-D-alanine (R05630, EC 2.7.8.13). Catalysed by phospho-N-acetylmuramoyl-pentapeptide-transferase: E1O_23680.
- Undecaprenyl-diphospho-N-acetylmuramoyl-L-alanyl-D-glutamyl-meso-2,6-diaminopimeloyl-D-alanyl-D-alanine <=> Undecaprenyl-diphospho-N-acetylmuramoyl-(N-acetylglucosamine)-L-alanyl-D-glutamyl-meso-2,6-diaminopimeloyl-D-alanyl-D-alanine. Undecaprenyl-diphospho-N-acetylmuramoyl-L-alanyl-D-glutamyl-meso-2,6-diaminopimeloyl-D-alanyl-D-alanine + UDP-N-acetyl-alpha-D-glucosamine <=> Undecaprenyl-diphospho-N-acetylmuramoyl-(N-acetylglucosamine)-L-alanyl-D-glutamyl-meso-2,6-diaminopimeloyl-D-alanyl-D-alanine + UDP (R05032, EC 2.4.1.227). Catalysed by UDP-N-acetylglucosamine--N-acetylmuramyl-(pentapeptide) pyrophosphoryl-undecaprenol N-acetylglucosamine transferase: E1O_23650.
- UDP-glucose <=> alpha,alpha'-Trehalose 6-phosphate. UDP-glucose + alpha-D-Glucose 6-phosphate <=> UDP + alpha,alpha'-Trehalose 6-phosphate (R02737, EC 2.4.1.15). Catalysed by trehalose 6-phosphate synthase: E1O_28420.
- alpha,alpha'-Trehalose 6-phosphate <=> alpha,alpha-Trehalose. alpha,alpha'-Trehalose 6-phosphate + H2O <=> alpha,alpha-Trehalose + Orthophosphate (R02778, EC 3.1.3.12). Catalysed by trehalose 6-phosphate phosphatase: E1O_28410.
- O-Succinyl-L-homoserine <=> L-Homocysteine. O-Succinyl-L-homoserine + Hydrogen sulfide <=> L-Homocysteine + Succinate (R01288, EC 2.5.1.-). Catalysed by O-succinylhomoserine sulfhydrylase: E1O_09470.
- 4-Hydroxybenzoyl-CoA <=> 4-Hydroxybenzoate. 4-Hydroxybenzoyl-CoA + H2O <=> 4-Hydroxybenzoate + CoA (R01301, EC 3.1.2.23). Catalysed by 4-hydroxybenzoyl-CoA thioesterase: E1O_00540.
- Nicotinate D-ribonucleotide <=> Nicotinate D-ribonucleoside. Nicotinate D-ribonucleotide + H2O <=> Nicotinate D-ribonucleoside + Orthophosphate (R03346, EC 3.1.3.5). Catalysed by 5'/3'-nucleotidase: E1O_09890.
- NAD+ <=> NADP+. ATP + NAD+ <=> ADP + NADP+ (R00104, EC 2.7.1.23). Catalysed by NAD+ kinase: E1O_00960.
- NAD+ <=> NADP+. NADPH + NAD+ + H+ <=> NADP+ + NADH + H+ (R13176, EC 7.1.1.1). Catalysed by proton-translocating NAD(P)+ transhydrogenase subunit alpha: E1O_23030, E1O_23040; proton-translocating NAD(P)+ transhydrogenase subunit beta: E1O_23020.
- dGDP <=> dGTP. dGTP + Pyruvate <=> dGDP + Phosphoenolpyruvate (R01858, EC 2.7.1.40). Catalysed by pyruvate kinase: E1O_01990.
- dGDP <=> dGMP. ATP + dGMP <=> ADP + dGDP (R02090, EC 2.7.4.8). Catalysed by guanylate kinase: E1O_16450.
- L-Alanine <=> Pyruvate. L-Alanine + NAD+ + H2O <=> Pyruvate + Ammonia + NADH + H+ (R00396, EC 1.4.1.1). Catalysed by alanine dehydrogenase: E1O_07380.
- L-Alanine <=> D-Alanine (R00401, EC 5.1.1.1). Catalysed by alanine racemase: E1O_14430.
- Indole <=> L-Tryptophan. L-Serine + Indole <=> L-Tryptophan + H2O (R00674, EC 4.2.1.20). Catalysed by tryptophan synthase alpha chain: E1O_09410; tryptophan synthase beta chain: E1O_09400.
- Pyridoxal phosphate <=> Pyridoxamine phosphate. Pyridoxamine phosphate + H2O + Oxygen <=> Pyridoxal phosphate + Ammonia + Hydrogen peroxide (R00277, EC 1.4.3.5). Catalysed by pyridoxamine 5'-phosphate oxidase: E1O_00570.
- D-Glucono-1,5-lactone <=> beta-D-Glucose. beta-D-Glucose + NAD+ <=> D-Glucono-1,5-lactone + NADH + H+ (R01520, EC 1.1.1.47). Catalysed by glucose 1-dehydrogenase: E1O_11090.
- D-Glucono-1,5-lactone <=> beta-D-Glucose. beta-D-Glucose + NADP+ <=> D-Glucono-1,5-lactone + NADPH + H+ (R01521, EC 1.1.1.47). Catalysed by glucose 1-dehydrogenase: E1O_11090.
- dTTP <=> dTMP. dTTP + H2O <=> dTMP + Diphosphate (R11323, EC 3.6.1.-). Catalysed by nucleoside triphosphate pyrophosphatase: E1O_20820.
- Thymidine <=> dTMP. dTMP + H2O <=> Thymidine + Orthophosphate (R01569, EC 3.1.3.5, 3.1.3.89). Catalysed by 5'/3'-nucleotidase: E1O_09890; 5'-nucleotidase: E1O_01390, E1O_04830, E1O_11910.
- 7,8-Diaminononanoate <=> 8-Amino-7-(carboxyamino)nonanoate. 7,8-Diaminononanoate + CO2 <=> 8-Amino-7-(carboxyamino)nonanoate (R12933, EC 6.3.3.3). Catalysed by dethiobiotin synthetase: E1O_03630.
- 3-Hydroxypimeloyl-CoA <=> 3-Oxopimeloyl-CoA. 3-Hydroxypimeloyl-CoA + NAD+ <=> 3-Oxopimeloyl-CoA + NADH + H+ (R05305, EC 1.1.1.35). Catalysed by 3-hydroxyacyl-CoA dehydrogenase: E1O_26220.
- 3-Oxopimeloyl-CoA <=> Glutaryl-CoA. 3-Oxopimeloyl-CoA + CoA <=> Glutaryl-CoA + Acetyl-CoA (R05586, EC 2.3.1.16). Catalysed by acetyl-CoA acyltransferase: E1O_26210.
- Biotin <=> Biotinyl-5'-AMP. ATP + Biotin <=> Diphosphate + Biotinyl-5'-AMP (R01074, EC 6.3.4.15). Catalysed by BirA family transcriptional regulator, biotin operon repressor / biotin---[acetyl-CoA-carboxylase] ligase: E1O_29480.
- Biotinyl-5'-AMP <=> Holo-[carboxylase]. Biotinyl-5'-AMP + Apo-[carboxylase] <=> AMP + Holo-[carboxylase] (R05145, EC 6.3.4.15). Catalysed by BirA family transcriptional regulator, biotin operon repressor / biotin---[acetyl-CoA-carboxylase] ligase: E1O_29480.
- Urea <=> HCO3-. Urea + 2 H2O <=> HCO3- + 2 Ammonia (R13420, EC 3.5.1.5). Catalysed by urease subunit alpha: E1O_28190; urease subunit beta: E1O_28200; urease subunit gamma: E1O_28210.
- HCO3- <=> CO2. HCO3- + H+ <=> CO2 + H2O (R10092, EC 4.2.1.1). Catalysed by carbonic anhydrase: E1O_26630; carbonic anhydrase: E1O_14090.
- Starch <=> alpha-D-Glucose. Starch + H2O <=> D-Glucose + Starch (R01790, EC 3.2.1.3). Catalysed by glucoamylase: E1O_11080.
- Maltose <=> D-Glucose. Amylose + n D-Glucose <=> n Maltose (R05196, EC 2.4.1.25). Catalysed by 4-alpha-glucanotransferase: E1O_07840.
- S-Adenosyl-L-homocysteine <=> S-Inosyl-L-homocysteine. S-Adenosyl-L-homocysteine + H2O <=> S-Inosyl-L-homocysteine + Ammonia (R00193, EC 3.5.4.28). Catalysed by 5-methylthioadenosine/S-adenosylhomocysteine deaminase: E1O_20630.
- 4a-Hydroxytetrahydrobiopterin <=> Dihydrobiopterin. 4a-Hydroxytetrahydrobiopterin <=> Dihydrobiopterin + H2O (R04734, EC 4.2.1.96). Catalysed by 4a-hydroxytetrahydrobiopterin dehydratase: E1O_00350.
- Tetrahydrobiopterin <=> 7,8-Dihydrobiopterin. Tetrahydrobiopterin + NADP+ <=> 7,8-Dihydrobiopterin + NADPH + H+ (R11765, EC 1.5.1.3). Catalysed by dihydrofolate reductase: E1O_01270.
- O-Acetyl-L-serine <=> S-Sulfo-L-cysteine. O-Acetyl-L-serine + Thiosulfate <=> S-Sulfo-L-cysteine + Acetate (R03132, EC 2.5.1.144). Catalysed by S-sulfo-L-cysteine synthase (O-acetyl-L-serine-dependent): E1O_20530.
- Reduced FMN <=> Prenylated FMNH2. Dimethylallyl phosphate + Reduced FMN <=> Prenylated FMNH2 + Orthophosphate (R11225, EC 2.5.1.129). Catalysed by flavin prenyltransferase: E1O_02790.
- Molybdoenzyme molybdenum cofactor <=> Guanylyl molybdenum cofactor. Molybdoenzyme molybdenum cofactor + GTP <=> Guanylyl molybdenum cofactor + Diphosphate (R11581, EC 2.7.7.77). Catalysed by molybdenum cofactor guanylyltransferase: E1O_19280.
- Propanoate <=> Propanoyl-CoA. ATP + Propanoate + CoA <=> AMP + Diphosphate + Propanoyl-CoA (R00925, EC 6.2.1.1). Catalysed by acetyl-CoA synthetase: E1O_05800.
- Propanoate <=> Propanoyl phosphate. ATP + Propanoate <=> ADP + Propanoyl phosphate (R01353, EC 2.7.2.1). Catalysed by acetate kinase: E1O_01250.
- D-Tagatose 6-phosphate <=> D-Tagatose 1,6-bisphosphate. D-Tagatose 6-phosphate + ATP <=> D-Tagatose 1,6-bisphosphate + ADP (R03236, EC 2.7.1.11). Catalysed by ATP-dependent phosphofructokinase / diphosphate-dependent phosphofructokinase: E1O_07830.
- myo-Inositol 4-phosphate <=> myo-Inositol. myo-Inositol 4-phosphate + H2O <=> myo-Inositol + Orthophosphate (R01186, EC 3.1.3.25). Catalysed by myo-inositol-1(or 4)-monophosphatase: E1O_21290.
- 3,4-Dihydroxymandelaldehyde <=> 3,4-Dihydroxyphenylethyleneglycol. 3,4-Dihydroxyphenylethyleneglycol + NAD+ <=> 3,4-Dihydroxymandelaldehyde + NADH + H+ (R04880, EC 1.1.1.1). Catalysed by alcohol dehydrogenase: E1O_13930.
- Creatinine <=> Creatine. Creatinine + H2O <=> Creatine (R01884, EC 3.5.2.10). Catalysed by creatinine amidohydrolase: E1O_29420.
- L-Glutamate 5-semialdehyde <=> L-Glutamate. L-Glutamate 5-semialdehyde + NAD+ + H2O <=> L-Glutamate + NADH + H+ (R00245, EC 1.2.1.88). Catalysed by RHH-type transcriptional regulator, proline utilization regulon repressor / proline dehydrogenase / delta 1-pyrroline-5-carboxylate dehydrogenase: E1O_01040.
- sn-Glycerol 3-phosphate <=> Glycerone phosphate. sn-Glycerol 3-phosphate + NAD+ <=> Glycerone phosphate + NADH + H+ (R00842, EC 1.1.1.94). Catalysed by glycerol-3-phosphate dehydrogenase (NAD(P)+): E1O_27260.
- sn-Glycerol 3-phosphate <=> Glycerone phosphate. sn-Glycerol 3-phosphate + NADP+ <=> Glycerone phosphate + NADPH + H+ (R00844, EC 1.1.1.94). Catalysed by glycerol-3-phosphate dehydrogenase (NAD(P)+): E1O_27260.
- sn-Glycerol 3-phosphate <=> Glycerone phosphate. sn-Glycerol 3-phosphate + FAD <=> Glycerone phosphate + FADH2 (R00848, EC 1.1.5.3). Catalysed by glycerol-3-phosphate dehydrogenase subunit C: E1O_04590.
- sn-Glycerol 3-phosphate <=> 1-Acyl-sn-glycerol 3-phosphate. Acyl phosphate + sn-Glycerol 3-phosphate <=> 1-Acyl-sn-glycerol 3-phosphate + Orthophosphate (R12241, EC 2.3.1.275). Catalysed by acyl phosphate:glycerol-3-phosphate acyltransferase: E1O_18280.
- 1,2-Diacyl-sn-glycerol <=> Phosphatidate. ATP + 1,2-Diacyl-sn-glycerol <=> ADP + Phosphatidate (R02240, EC 2.7.1.107). Catalysed by diacylglycerol kinase (ATP): E1O_00230.
- CDP-diacylglycerol <=> Phosphatidylglycerophosphate. CDP-diacylglycerol + sn-Glycerol 3-phosphate <=> CMP + Phosphatidylglycerophosphate (R01801, EC 2.7.8.5). Catalysed by CDP-diacylglycerol---glycerol-3-phosphate 3-phosphatidyltransferase: E1O_17640.
- Phosphatidylglycerophosphate <=> Phosphatidylglycerol. Phosphatidylglycerophosphate + H2O <=> Phosphatidylglycerol + Orthophosphate (R02029, EC 3.1.3.27). Catalysed by phosphatidylglycerophosphatase A: E1O_22180.
- CDP-diacylglycerol + Phosphatidylglycerol <=> Cardiolipin. Phosphatidylglycerol + CDP-diacylglycerol <=> Cardiolipin + CMP (R02030, EC 2.7.8.41). Catalysed by cardiolipin synthase (CMP-forming): E1O_17640.
- Cardiolipin <=> Phosphatidylglycerol. 2 Phosphatidylglycerol <=> Cardiolipin + Glycerol (R07390, EC 2.7.8.-). Catalysed by cardiolipin synthase A/B: E1O_29900.
- D-Glucose 6-phosphate <=> D-Glucose. ATP + D-Glucose <=> ADP + D-Glucose 6-phosphate (R00299, EC 2.7.1.2). Catalysed by glucokinase: E1O_02540, E1O_18900.
- D-Glucose 6-phosphate <=> D-Fructose 6-phosphate (R00771, EC 5.3.1.9). Catalysed by glucose-6-phosphate isomerase: E1O_07800.
- Glutathione <=> Cys-Gly. Glutathione + H2O <=> Cys-Gly + L-Glutamate (R00494, EC 3.4.19.13). Catalysed by gamma-glutamyltranspeptidase / glutathione hydrolase: E1O_09040.
- Cys-Gly <=> Glycine + L-Cysteine. Cys-Gly + H2O <=> L-Cysteine + Glycine (R00899, EC 3.4.11.1, 3.4.11.2). Catalysed by leucyl aminopeptidase: E1O_00760; aminopeptidase N: E1O_20740.
- Glutathione <=> (5-L-Glutamyl)-L-amino acid. Glutathione + L-Amino acid <=> Cys-Gly + (5-L-Glutamyl)-L-amino acid (R01262, EC 2.3.2.2). Catalysed by gamma-glutamyltranspeptidase / glutathione hydrolase: E1O_09040.
- Glutathione <=> R-S-Glutathione. RX + Glutathione <=> Halide + R-S-Glutathione (R03522, EC 2.5.1.18). Catalysed by glutathione S-transferase: E1O_22840, E1O_29720.
- R-S-Glutathione <=> R-S-Cysteinylglycine. R-S-Glutathione + H2O <=> R-S-Cysteinylglycine + L-Glutamate (R03916, EC 2.3.2.2). Catalysed by gamma-glutamyltranspeptidase / glutathione hydrolase: E1O_09040.
- R-S-Cysteinylglycine <=> S-Substituted L-cysteine. R-S-Cysteinylglycine + H2O <=> S-Substituted L-cysteine + Glycine (R04951, EC 3.4.11.1, 3.4.11.2). Catalysed by leucyl aminopeptidase: E1O_00760; aminopeptidase N: E1O_20740.
- Glutathione disulfide <=> Glutathione. Hydrogen peroxide + 2 Glutathione <=> Glutathione disulfide + 2 H2O (R00274, EC 1.11.1.9). Catalysed by glutathione peroxidase: E1O_10120.
- Glutathione disulfide <=> Glutathione. 2 Glutathione + ROOH <=> Glutathione disulfide + H2O + ROH (R12578, EC 1.11.1.27). Catalysed by glutaredoxin/glutathione-dependent peroxiredoxin: E1O_14740.
- Peptide <=> L-Proline. Peptide + H2O <=> L-Proline + Peptide (R00135, EC 3.4.11.5). Catalysed by proline iminopeptidase: E1O_09300.
- Trithionate <=> HSO3-. Trithionate + HO- + NAD+ + 2 H2O <=> 3 HSO3- + NADH + H+ (R00295, EC 1.8.1.22). Catalysed by dissimilatory sulfite reductase alpha subunit: E1O_03050; dissimilatory sulfite reductase beta subunit: E1O_03060; dissimilatory sulfite reductase flavoprotein subunit: E1O_03100.
- Formamide <=> Ammonia. Formamide + H2O <=> Formate + Ammonia (R00524, EC 3.5.1.49). Catalysed by formamidase: E1O_28100.
- L-Asparagine <=> L-Aspartate. ATP + L-Aspartate + L-Glutamine + H2O <=> AMP + Diphosphate + L-Asparagine + L-Glutamate (R00578, EC 6.3.5.4). Catalysed by asparagine synthase (glutamine-hydrolysing): E1O_08250, E1O_08320, E1O_26120.
- ITP <=> IMP. ITP + H2O <=> IMP + Diphosphate (R00720, EC 3.6.1.66). Catalysed by XTP/dITP diphosphohydrolase: E1O_16400.
- ITP <=> IDP. ATP + IDP <=> ADP + ITP (R00722, EC 2.7.4.6). Catalysed by nucleoside-diphosphate kinase: E1O_09940.
- Ethanol <=> Acetaldehyde. Ethanol + NADP+ <=> Acetaldehyde + NADPH + H+ (R00746, EC 1.1.1.2). Catalysed by alcohol dehydrogenase (NADP+): E1O_17930.
- Ethanol <=> Acetaldehyde. Ethanol + NAD+ <=> Acetaldehyde + NADH + H+ (R00754, EC 1.1.1.1). Catalysed by alcohol dehydrogenase: E1O_13930.
- ADP-ribose <=> D-Ribose 5-phosphate. ADP-ribose + H2O <=> AMP + D-Ribose 5-phosphate (R01054, EC 3.6.1.13, 3.6.1.-). Catalysed by ADP-ribose diphosphatase: E1O_07370.
- Acyl-[acyl-carrier protein] <=> trans-2,3-Dehydroacyl-[acyl-carrier protein]. Acyl-[acyl-carrier protein] + NADP+ <=> trans-2,3-Dehydroacyl-[acyl-carrier protein] + NADPH + H+ (R01404, EC 1.3.1.10). Catalysed by enoyl-[acyl-carrier protein] reductase I: E1O_01300.
- Cob(I)alamin <=> Cobamide coenzyme. ATP + Cob(I)alamin <=> Triphosphate + Cobamide coenzyme (R01492, EC 2.5.1.17). Catalysed by cob(I)alamin adenosyltransferase: E1O_22990.
- Deoxycytidine <=> dCMP. dCMP + H2O <=> Deoxycytidine + Orthophosphate (R01664, EC 3.1.3.5, 3.1.3.89). Catalysed by 5'/3'-nucleotidase: E1O_09890; 5'-nucleotidase: E1O_01390, E1O_04830, E1O_11910.
- Pyridoxal <=> Pyridoxamine. Pyridoxamine + H2O + Oxygen <=> Pyridoxal + Ammonia + Hydrogen peroxide (R01710, EC 1.4.3.5). Catalysed by pyridoxamine 5'-phosphate oxidase: E1O_00570.
- Pyridoxal <=> Pyridoxine. Pyridoxine + Oxygen <=> Pyridoxal + Hydrogen peroxide (R01711, EC 1.4.3.5). Catalysed by pyridoxamine 5'-phosphate oxidase: E1O_00570.
- (R)-S-Lactoylglutathione <=> (R)-Lactate. (R)-S-Lactoylglutathione + H2O <=> Glutathione + (R)-Lactate (R01736, EC 3.1.2.6). Catalysed by hydroxyacylglutathione hydrolase: E1O_09570.
- O-Acetyl-L-homoserine <=> L-Homoserine. Acetyl-CoA + L-Homoserine <=> CoA + O-Acetyl-L-homoserine (R01776, EC 2.3.1.31). Catalysed by homoserine O-acetyltransferase/O-succinyltransferase: E1O_29990.
- Nicotinamide-beta-riboside <=> Nicotinamide D-ribonucleotide. Nicotinamide D-ribonucleotide + H2O <=> Nicotinamide-beta-riboside + Orthophosphate (R02323, EC 3.1.3.5). Catalysed by 5'/3'-nucleotidase: E1O_09890.
- Nicotinamide D-ribonucleotide <=> NAD+. ATP + Nicotinamide D-ribonucleotide <=> Diphosphate + NAD+ (R00137, EC 2.7.7.18). Catalysed by nicotinate-nucleotide adenylyltransferase: E1O_20790.
- Nicotinamide D-ribonucleotide <=> Nicotinate D-ribonucleotide. Nicotinamide D-ribonucleotide + H2O <=> Nicotinate D-ribonucleotide + Ammonia (R02322, EC 3.5.1.42). Catalysed by nicotinamide-nucleotide amidase: E1O_22170.
- Deoxyuridine <=> dUMP. dUMP + H2O <=> Deoxyuridine + Orthophosphate (R02102, EC 3.1.3.5, 3.1.3.89). Catalysed by 5'/3'-nucleotidase: E1O_09890; 5'-nucleotidase: E1O_01390, E1O_04830, E1O_11910.
- beta-D-Fructose 6-phosphate <=> alpha-D-Glucose 6-phosphate. alpha-D-Glucose 6-phosphate <=> beta-D-Fructose 6-phosphate (R02740, EC 5.3.1.9). Catalysed by glucose-6-phosphate isomerase: E1O_07800.
- 3-Oxoacyl-[acyl-carrier protein] <=> (3R)-3-Hydroxyacyl-[acyl-carrier protein]. (3R)-3-Hydroxyacyl-[acyl-carrier protein] + NADP+ <=> 3-Oxoacyl-[acyl-carrier protein] + NADPH + H+ (R02767, EC 1.1.1.100). Catalysed by 3-oxoacyl-[acyl-carrier protein] reductase: E1O_17830, E1O_26060.
- (3R)-3-Hydroxyacyl-[acyl-carrier protein] <=> trans-2,3-Dehydroacyl-[acyl-carrier protein]. (3R)-3-Hydroxyacyl-[acyl-carrier protein] <=> trans-2,3-Dehydroacyl-[acyl-carrier protein] + H2O (R10208, EC 4.2.1.59). Catalysed by 3-hydroxyacyl-[acyl-carrier-protein] dehydratase: E1O_15430, E1O_26100.
- UDP-N-acetylmuramoyl-L-alanine <=> UDP-N-acetylmuramoyl-L-alanyl-D-glutamate. ATP + UDP-N-acetylmuramoyl-L-alanine + D-Glutamate <=> ADP + Orthophosphate + UDP-N-acetylmuramoyl-L-alanyl-D-glutamate (R02783, EC 6.3.2.9). Catalysed by UDP-N-acetylmuramoylalanine--D-glutamate ligase: E1O_23670.
- UDP-N-acetylmuramoyl-L-alanyl-gamma-D-glutamyl-L-lysine <=> UDPMurNAc(oyl-L-Ala-D-gamma-Glu-L-Lys-D-Ala-D-Ala). ATP + UDP-N-acetylmuramoyl-L-alanyl-gamma-D-glutamyl-L-lysine + D-Alanyl-D-alanine <=> ADP + Orthophosphate + UDPMurNAc(oyl-L-Ala-D-gamma-Glu-L-Lys-D-Ala-D-Ala) (R04573, EC 6.3.2.10). Catalysed by UDP-N-acetylmuramoyl-tripeptide--D-alanyl-D-alanine ligase: E1O_23690.
- UDPMurNAc(oyl-L-Ala-D-gamma-Glu-L-Lys-D-Ala-D-Ala) <=> MurAc(oyl-L-Ala-D-gamma-Glu-L-Lys-D-Ala-D-Ala)-diphospho-undecaprenol. UDPMurNAc(oyl-L-Ala-D-gamma-Glu-L-Lys-D-Ala-D-Ala) + di-trans,poly-cis-Undecaprenyl phosphate <=> UMP + MurAc(oyl-L-Ala-D-gamma-Glu-L-Lys-D-Ala-D-Ala)-diphospho-undecaprenol (R05629, EC 2.7.8.13). Catalysed by phospho-N-acetylmuramoyl-pentapeptide-transferase: E1O_23680.
- MurAc(oyl-L-Ala-D-gamma-Glu-L-Lys-D-Ala-D-Ala)-diphospho-undecaprenol <=> Undecaprenyl-diphospho-N-acetylmuramoyl-(N-acetylglucosamine)-L-alanyl-gamma-D-glutamyl-L-lysyl-D-alanyl-D-alanine. MurAc(oyl-L-Ala-D-gamma-Glu-L-Lys-D-Ala-D-Ala)-diphospho-undecaprenol + UDP-N-acetyl-alpha-D-glucosamine <=> Undecaprenyl-diphospho-N-acetylmuramoyl-(N-acetylglucosamine)-L-alanyl-gamma-D-glutamyl-L-lysyl-D-alanyl-D-alanine + UDP (R05662, EC 2.4.1.227). Catalysed by UDP-N-acetylglucosamine--N-acetylmuramyl-(pentapeptide) pyrophosphoryl-undecaprenol N-acetylglucosamine transferase: E1O_23650.
- XTP <=> Xanthosine 5'-phosphate. XTP + H2O <=> Xanthosine 5'-phosphate + Diphosphate (R02720, EC 3.6.1.66). Catalysed by XTP/dITP diphosphohydrolase: E1O_16400.
- Pantetheine <=> Pantetheine 4'-phosphate. ATP + Pantetheine <=> ADP + Pantetheine 4'-phosphate (R02971, EC 2.7.1.33). Catalysed by type III pantothenate kinase: E1O_29470.
- UDP-N-acetylmuramoyl-L-alanine <=> UDP-N-acetylmuramate. ATP + UDP-N-acetylmuramate + L-Alanine <=> ADP + Orthophosphate + UDP-N-acetylmuramoyl-L-alanine (R03193, EC 6.3.2.8). Catalysed by UDP-N-acetylmuramate--alanine ligase: E1O_23640.
- 3'-AMP <=> Adenosine. 3'-AMP + H2O <=> Adenosine + Orthophosphate (R01562, EC 3.1.3.6). Catalysed by 5'/3'-nucleotidase: E1O_09890.
- 3'-UMP <=> Uridine. 3'-UMP + H2O <=> Uridine + Orthophosphate (R01877, EC 3.1.3.6). Catalysed by 5'/3'-nucleotidase: E1O_09890.
- Carbamate <=> Carbamoyl phosphate. ATP + Carbamate <=> ADP + Carbamoyl phosphate (R01395, EC 6.3.5.5). Catalysed by carbamoyl-phosphate synthase large subunit: E1O_03850; carbamoyl-phosphate synthase small subunit: E1O_03830.
- Hydrogen selenide <=> Selenophosphoric acid. ATP + Hydrogen selenide + H2O <=> AMP + Selenophosphoric acid + Orthophosphate (R03595, EC 2.7.9.3). Catalysed by selenide, water dikinase: E1O_11540, E1O_30410.
- Glutaminyl-tRNA <=> L-Glutamine. ATP + L-Glutamine + tRNA(Gln) <=> AMP + Diphosphate + Glutaminyl-tRNA (R03652, EC 6.1.1.18). Catalysed by glutaminyl-tRNA synthetase: E1O_00630.
- Phylloquinone <=> Phylloquinol. Phylloquinone + NADH + H+ <=> Phylloquinol + NAD+ (R03816, EC 1.6.5.2). Catalysed by NAD(P)H dehydrogenase (quinone): E1O_25010.
- Glutaminyl-tRNA <=> L-Glutamyl-tRNA(Gln). Glutaminyl-tRNA + L-Glutamate + Orthophosphate + ADP <=> L-Glutamyl-tRNA(Gln) + L-Glutamine + ATP + H2O (R03905, EC 6.3.5.7). Catalysed by aspartyl-tRNA(Asn)/glutamyl-tRNA(Gln) amidotransferase subunit A: E1O_26380; aspartyl-tRNA(Asn)/glutamyl-tRNA(Gln) amidotransferase subunit B: E1O_26370; aspartyl-tRNA(Asn)/glutamyl-tRNA(Gln) amidotransferase subunit C: E1O_26390.
- 3'-CMP <=> Cytidine. 3'-CMP + H2O <=> Cytidine + Orthophosphate (R02370, EC 3.1.3.6). Catalysed by 5'/3'-nucleotidase: E1O_09890.
- L-Selenocystathionine <=> Selenohomocysteine. L-Selenocystathionine + H2O <=> Selenohomocysteine + Ammonia + Pyruvate (R04941, EC 4.4.1.13). Catalysed by cysteine-S-conjugate beta-lyase: E1O_24960.
- Selenohomocysteine <=> L-Selenomethionine. Selenohomocysteine + 5-Methyltetrahydropteroyltri-L-glutamate <=> L-Selenomethionine + Tetrahydropteroyltri-L-glutamate (R09365, EC 2.1.1.13, 2.1.1.14). Catalysed by 5-methyltetrahydrofolate--homocysteine methyltransferase: E1O_24750; 5-methyltetrahydropteroyltriglutamate--homocysteine methyltransferase: E1O_26600.
- L-Selenomethionine <=> Selenomethionyl-tRNA(Met). ATP + L-Selenomethionine + tRNA(Met) <=> AMP + Diphosphate + Selenomethionyl-tRNA(Met) (R04773, EC 6.1.1.10). Catalysed by methionyl-tRNA synthetase: E1O_01160.
- Guanosine 3'-phosphate <=> Guanosine. Guanosine 3'-phosphate + H2O <=> Guanosine + Orthophosphate (R02148, EC 3.1.3.6). Catalysed by 5'/3'-nucleotidase: E1O_09890.
- trans-3-Chloroallyl aldehyde <=> trans-3-Chloro-2-propene-1-ol. trans-3-Chloro-2-propene-1-ol + NAD+ <=> trans-3-Chloroallyl aldehyde + NADH + H+ (R05233, EC 1.1.1.1). Catalysed by alcohol dehydrogenase: E1O_13930.
- cis-3-Chloroallyl aldehyde <=> cis-3-Chloro-2-propene-1-ol. cis-3-Chloro-2-propene-1-ol + NAD+ <=> cis-3-Chloroallyl aldehyde + NADH + H+ (R05234, EC 1.1.1.1). Catalysed by alcohol dehydrogenase: E1O_13930.
- Chloroacetic acid <=> Glycolate. Chloroacetic acid + H2O <=> Glycolate + Hydrochloric acid (R05287, EC 3.8.1.2). Catalysed by 2-haloacid dehalogenase: E1O_18910, E1O_28020.
- cis-2-Chloro-4-carboxymethylenebut-2-en-1,4-olide <=> 2-Chloromaleylacetate. cis-2-Chloro-4-carboxymethylenebut-2-en-1,4-olide + H2O <=> 2-Chloromaleylacetate (R05511, EC 3.1.1.45). Catalysed by carboxymethylenebutenolidase: E1O_05930, E1O_29740.
- 4-Fluoromuconolactone <=> 2-Maleylacetate. 4-Fluoromuconolactone + H2O <=> 2-Maleylacetate + Hydrofluoric acid (R08121, EC 3.1.1.45). Catalysed by carboxymethylenebutenolidase: E1O_05930, E1O_29740.
- (S)-2-Aminobutanoate <=> 2-Oxobutanoate. (S)-2-Aminobutanoate + 2-Oxoglutarate <=> 2-Oxobutanoate + L-Glutamate (R10991, EC 2.6.1.42). Catalysed by branched-chain amino acid aminotransferase: E1O_22900.
- (S)-2-Aminobutanoate <=> gamma-L-Glutamyl-L-2-aminobutyrate. ATP + L-Glutamate + (S)-2-Aminobutanoate <=> ADP + Orthophosphate + gamma-L-Glutamyl-L-2-aminobutyrate (R10993, EC 6.3.2.2). Catalysed by glutamate---cysteine ligase: E1O_29940.
- gamma-L-Glutamyl-L-2-aminobutyrate <=> Ophthalmate. ATP + gamma-L-Glutamyl-L-2-aminobutyrate + Glycine <=> ADP + Orthophosphate + Ophthalmate (R10994, EC 6.3.2.3). Catalysed by glutathione synthase: E1O_29950.
- Oxamate <=> Oxalate. Oxamate + H2O <=> Oxalate + Ammonia (R11617, EC 3.5.1.126). Catalysed by oxamate amidohydrolase: E1O_25000.
- H. pylori KDO2-lipid IVA <=> Stearoyl-KDO2-lipid IVA. Octadecanoyl-[acyl-carrier protein] + H. pylori KDO2-lipid IVA <=> Stearoyl-KDO2-lipid IVA + Acyl-carrier protein (R12193, EC 2.3.1.-). Catalysed by Kdo2-lipid IVA lauroyltransferase/acyltransferase: E1O_26780, E1O_26790.
- Acyl-[acyl-carrier protein] <=> Acyl phosphate. Acyl-[acyl-carrier protein] + Orthophosphate <=> Acyl phosphate + Acyl-carrier protein (R12240, EC 2.3.1.274). Catalysed by phosphate acyltransferase: E1O_17860.
- Acyl-[acyl-carrier protein] + Malonyl-[acyl-carrier protein] <=> 3-Oxoacyl-[acyl-carrier protein] + CO2 + Acyl-carrier protein (R02768, EC 2.3.1.179). Catalysed by 3-oxoacyl-[acyl-carrier-protein] synthase II: E1O_17810, E1O_26050.

Other genes on the map
- E1O_21730: cytochrome C oxidase [K00404; EC 7.1.1.9]
- E1O_21720: cytochrome C oxidase mono-heme subunit/FixO [K00405]
- E1O_21560: ubiquinol-cytochrome c reductase iron-sulfur subunit [K00411; EC 7.1.1.8]
- E1O_21550: ubiquinol-cytochrome c reductase, cytochrome b [K00412]
- E1O_21540: cytochrome C1 [K00413]
- E1O_18340: fatty acid desaturase family protein [K00507; EC 1.14.19.1]
- E1O_04100: P-type HAD superfamily ATPase [K01535; EC 7.1.2.1]
- E1O_27870: ATP synthase subunit a [K02108]
- E1O_27850: ATP synthase subunit B [K02109]
- E1O_27860: ATP synthase subunit c AtpE [K02110]
- E1O_27830: F0F1 ATP synthase subunit alpha [K02111; EC 7.1.2.2, 7.2.2.1]
- E1O_27810: F0F1 ATP synthase subunit beta [K02112; EC 7.1.2.2, 7.2.2.1]
- E1O_27840: ATP synthase subunit delta [K02113]
- E1O_27800: F0F1 ATP synthase subunit epsilon [K02114]
- E1O_27820: F0F1 ATP synthase subunit gamma [K02115]
- E1O_29560: cytochrome ubiquinol oxidase subunit III [K02299]
- E1O_29550: cytochrome ubiquinol oxidase subunit IV [K02300]
- E1O_08000: lipopolysaccharide heptosyltransferase I [K02841; EC 2.4.99.23]
- E1O_20860: uncharacterized protein [K02843; EC 2.4.99.24]
- E1O_20960: o-antigen polymerase [K02847; EC 2.4.99.26]
- E1O_23710: FtsI cell division protein [K03587; EC 3.4.16.4]
- E1O_04510: FAD-dependent pyridine nucleotide-disulfide oxidoreductase [K03885; EC 1.6.5.9]
- E1O_30290: penicillin-binding protein, 1A family [K05366; EC 2.4.99.28, 3.4.16.4]
- E1O_29690: penicillin-binding protein 2 [K05515; EC 3.4.16.4]
- E1O_09150: class I cytochrome c [K08738]
- E1O_01980: secreted acid phosphatase [K21302; EC 3.1.3.64]

The pathway described above: Metabolic pathways - Burkholderiales bacterium GJ-E10
KEGG pathway bbag01100

Modules complete in this genome
- Valine/isoleucine biosynthesis, pyruvate => valine / 2-oxobutanoate => isoleucine (M00019)
- Shikimate pathway, phosphoenolpyruvate + erythrose-4P => chorismate (M00022)
- Tryptophan biosynthesis, chorismate => tryptophan (M00023)
- Phenylalanine biosynthesis, chorismate => phenylpyruvate => phenylalanine (M00024)
- Tyrosine biosynthesis, chorismate => HPP => tyrosine (M00025)
- Histidine biosynthesis, PRPP => histidine (M00026)
- De novo purine biosynthesis, PRPP + glutamine => IMP (M00048)
- Adenine ribonucleotide biosynthesis, IMP => ADP,ATP (M00049)
- Guanine ribonucleotide biosynthesis, IMP => GDP,GTP (M00050)
- Pyrimidine ribonucleotide biosynthesis, UMP => UDP/UTP,CDP/CTP (M00052)
- Deoxyribonucleotide biosynthesis, ADP/GDP/CDP/UDP => dATP/dGTP/dCTP/dUTP (M00053)
- beta-Oxidation, acyl-CoA synthesis (M00086)
- CMP-KDO biosynthesis, ribulose-5P => CMP-KDO (M00063)
- ADP-LDmanHep biosynthesis, sedoheptulose-7P => ADP-LDmanHep (M00064)
- NADH:quinone oxidoreductase, prokaryotes (M00144)
- Succinate dehydrogenase, prokaryotes (M00149)
- Citrate cycle, first carbon oxidation, oxaloacetate => 2-oxoglutarate (M00010)
- Citrate cycle, second carbon oxidation, 2-oxoglutarate => oxaloacetate (M00011)
- Glycolysis, core module involving three-carbon compounds (M00002)
- Pentose phosphate pathway (Pentose phosphate cycle) (M00004)
- PRPP biosynthesis, ribose-5P => PRPP (M00005)
- Pentose phosphate pathway, oxidative phase, glucose-6P => ribulose-5P (M00006)
- Glycolysis (Embden-Meyerhof pathway), glucose => pyruvate (M00001)
- NAD biosynthesis, aspartate => quinolinate => NAD (M00115)
- Glutathione biosynthesis, glutamate => glutathione (M00118)
- Pentose phosphate pathway, non-oxidative phase, fructose-6P => ribose-5P (M00007)
- Citrate cycle (TCA cycle, Krebs cycle) (M00009)
- Proline biosynthesis, glutamate => proline (M00015)
- Lysine biosynthesis, succinyl-DAP pathway, aspartate => lysine (M00016)
- Threonine biosynthesis, aspartate => homoserine => threonine (M00018)
- Coenzyme A biosynthesis, pantothenate => CoA (M00120)
- Heme biosynthesis, plants and bacteria, glutamate => heme (M00121)
- Biotin biosynthesis, pimeloyl-ACP/CoA => biotin (M00123)
- Cytochrome bc1 complex respiratory unit (M00151)
- UDP-Glc biosynthesis, Glc => UDP-Glc (M00549)
- Glycine cleavage system (M00621)
- Cytochrome o ubiquinol oxidase (M00417)
- Assimilatory nitrate reduction, nitrate => ammonia (M00531)
- Isoleucine biosynthesis, threonine => 2-oxobutanoate => isoleucine (M00570)
- F-type ATPase, prokaryotes and chloroplasts (M00157)
- Leucine biosynthesis, 2-oxoisovalerate => 2-oxoisocaproate (M00432)
- Fatty acid biosynthesis, initiation (M00082)
- Fatty acid biosynthesis, elongation (M00083)
- CAM (Crassulacean acid metabolism), dark (M00168)
- Pyruvate oxidation, pyruvate => acetyl-CoA (M00307)
- Phosphatidylethanolamine (PE) biosynthesis, PA => PS => PE (M00093)
- Reductive pentose phosphate cycle (Calvin cycle) (M00165)
- Nitrogen fixation, nitrogen => ammonia (M00175)
- Arginine biosynthesis, ornithine => arginine (M00844)
- dTDP-L-Rha biosynthesis, Glc-1P => dTDP-L-Rha (M00793)
- Glycogen biosynthesis, glucose-1P => glycogen/starch (M00854)
- Lipoic acid biosynthesis, plants and bacteria, octanoyl-ACP => dihydrolipoyl-E2/H (M00881)
- Pyrimidine deoxyribonucleotide biosynthesis, UDP => dTTP (M00938)
- Proline degradation, proline => glutamate (M00970)
- UDP-GlcNAc biosynthesis, prokaryotes, Fru-6P => UDP-GlcNAc (M00909)
- UDP-MurNAc biosynthesis, Fru-6P => UDP-MurNAc (M00995)
- UDP-GalNAcA biosynthesis, UDP-GlcNAc => UDP-GalNAcA (M01036)
- PreQ1 biosynthesis, GTP => 7-Aminomethyl-7-deazaguanine (M00988)
- UDP-GlcA/GalA biosynthesis, UDP-Glc => UDP-GlcA => UDP-GalA (M00999)
- GDP-D-Rha4N biosynthesis, Fru-6P => GDP-D-Rha4N (M01006)
- UDP-MurNAc biosynthesis, anhMurNAc => UDP-MurNAc (M00996)
- GDP-Man biosynthesis, Fru-6P => GDP-Man (M01000)
- GDP-6-deoxy-Tal biosynthesis, GDP-Man => GDP-6-deoxy-Tal (M01019)

Related pathways
- Glycolysis / Gluconeogenesis; Citrate cycle (TCA cycle); Pentose phosphate pathway; Pentose and glucuronate interconversions; Fructose and mannose metabolism; Galactose metabolism; Ascorbate and aldarate metabolism; Fatty acid biosynthesis; Fatty acid degradation; Mycolic acid biosynthesis; Ubiquinone and other terpenoid-quinone biosynthesis; Oxidative phosphorylation; Arginine biosynthesis; Purine metabolism; Pyrimidine metabolism; Alanine, aspartate and glutamate metabolism; Glycine, serine and threonine metabolism; Monobactam biosynthesis; Cysteine and methionine metabolism; Valine, leucine and isoleucine degradation; Valine, leucine and isoleucine biosynthesis; Lysine biosynthesis; Lysine degradation; Arginine and proline metabolism; Carbapenem biosynthesis; Histidine metabolism; Tyrosine metabolism; Phenylalanine metabolism; Chlorocyclohexane and chlorobenzene degradation; Benzoate degradation; Fluorobenzoate degradation; Tryptophan metabolism; Phenylalanine, tyrosine and tryptophan biosynthesis; Novobiocin biosynthesis; Taurine and hypotaurine metabolism; Selenocompound metabolism; Cyanoamino acid metabolism; D-Amino acid metabolism; Glutathione metabolism; Starch and sucrose metabolism; Amino sugar and nucleotide sugar metabolism; Streptomycin biosynthesis; Polyketide sugar unit biosynthesis; Acarbose and validamycin biosynthesis; Lipopolysaccharide biosynthesis; O-Antigen nucleotide sugar biosynthesis; O-Antigen repeat unit biosynthesis; Exopolysaccharide biosynthesis; Peptidoglycan biosynthesis; Teichoic acid biosynthesis; Glycerolipid metabolism; Inositol phosphate metabolism; Glycerophospholipid metabolism; alpha-Linolenic acid metabolism; Pyruvate metabolism; Toluene degradation; Chloroalkane and chloroalkene degradation; Naphthalene degradation; Glyoxylate and dicarboxylate metabolism; Nitrotoluene degradation; Propanoate metabolism; Butanoate metabolism; C5-Branched dibasic acid metabolism; One carbon pool by folate; Methane metabolism; Carbon fixation by Calvin cycle; Other carbon fixation pathways; Thiamine metabolism; Riboflavin metabolism; Vitamin B6 metabolism; Nicotinate and nicotinamide metabolism; Pantothenate and CoA biosynthesis; Biotin metabolism; Lipoic acid metabolism; Folate biosynthesis; Porphyrin metabolism; Terpenoid backbone biosynthesis; Carotenoid biosynthesis; Pinene, camphor and geraniol degradation; Sesquiterpenoid and triterpenoid biosynthesis; Nitrogen metabolism; Sulfur metabolism; Biosynthesis of various plant secondary metabolites; Biosynthesis of unsaturated fatty acids
